Phosphatidylethanolamine Biosynthesis PE(22:4(7Z,10Z,13Z,16Z)/20:1(11Z)) (PW133300)

Organism: Mus musculus
Category: Metabolic
Propagated by homology from PW016607

Reactions among these elements:
1. Ethanolamine + Adenosine triphosphate => O-Phosphoethanolamine + Adenosine diphosphate + Hydrogen Ion; enzyme: Choline/ethanolamine kinase (Chka)
2. Cytidine triphosphate + O-Phosphoethanolamine => Pyrophosphate + CDP-ethanolamine; enzyme: Ethanolamine-phosphate cytidylyltransferase (Pcyt2)
3. CDP-ethanolamine + DG(22:4(7Z,10Z,13Z,16Z)/20:1(11Z)/0:0) => Cytidine monophosphate + PE(22:4(7Z,10Z,13Z,16Z)/20:1(11Z)); enzyme: Choline/ethanolaminephosphotransferase
4. PC(22:4(7Z,10Z,13Z,16Z)/20:1(11Z)) + L-Serine => Choline + PS(22:4(7Z,10Z,13Z,16Z)/20:1(11Z)); enzyme: Phosphatidylserine synthase
5. PS(22:4(7Z,10Z,13Z,16Z)/20:1(11Z)) => PE(22:4(7Z,10Z,13Z,16Z)/20:1(11Z)) + Carbon dioxide; enzyme: Phosphatidylserine decarboxylase

Proteins:
Ethanolamine-phosphate cytidylyltransferase (Pcyt2, Q922E4)

Metabolites:
Adenosine diphosphate; Adenosine triphosphate; Carbon dioxide; CDP-ethanolamine; Choline; Cytidine monophosphate; Cytidine triphosphate; DG(22:4(7Z,10Z,13Z,16Z)/20:1(11Z)/0:0); Ethanolamine; Hydrogen Ion; L-Serine; O-Phosphoethanolamine; PC(22:4(7Z,10Z,13Z,16Z)/20:1(11Z)); PE(22:4(7Z,10Z,13Z,16Z)/20:1(11Z)); Phosphatidylcholine; PS(22:4(7Z,10Z,13Z,16Z)/20:1(11Z)); Pyrophosphate

Summary:
Phosphatidylethanolamines (PE) are a class of phospholipids that incorporate a phosphoric acid headgroup into a diacylglycerol backbone. They are the second most abundant phospholipid in eukaryotic cell membranes, and contrary to phosphatidylcholine, it is concentrated with phosphatidylserine in the cell membrane's inner leaflet. In Homo sapiens, there exist two phosphatidylethanolamine biosynthesis pathways. In the visualization, all enzymes that are dark green in colour are membrane-localized. The first pathway synthesizes phosphatidylethanolamine from ethanolamine via the Kennedy pathway. First, the cytosol-localized enzyme choline/ethanolamine kinase catalyzes the conversion of choline into phosphocholine. Second, choline-phosphate cytidylyltransferase, localized to the endoplasmic reticulum membrane, catalyzes the conversion of phosphocholine to CDP-choline. Last, choline/ethanolaminephosphotransferase catalyzes phosphatidylcholine biosynthesis from CDP-choline. It requires either magnesium or manganese ions as cofactors. Phosphatidylethanolamine is also synthesized from phosphatidylserine at the mitochondrial inner membrane by phosphatidylserine decarboxylase. Phosphatidylserine, itself, is synthesized using a base-exchange reaction with phosphatidylcholine. This reaction is catalyzed by phosphatidylserine synthase which is located in the endoplasmic reticulum membrane.